Unassigned in Ralstonia pickettii 12J
Subsystem of AGORA2 Ralstonia pickettii 12J, a genome-scale metabolic model of Ralstonia pickettii 12J, version 2.01. It holds 5 reactions and 8 genes.

1. Propanoate:CoA ligase (AMP-forming) irreversible
   ATP + H+ + Propionate => Propinol adenylate + Diphosphate  (cytosol)
   Genes: RPIC_RS19030 or RPIC_RS22940 or RPIC_RS10325 or RPIC_RS19680 or RPIC_RS20515

2. Propinol Adenylate:Coa Ligase (AMP-Forming) Ec:6.2.1.17 Ec:6.2.1.1
   Propinol adenylate + CoA <=> AMP + H+ + Propanoyl-CoA  (cytosol)
   Genes: RPIC_RS10325 or RPIC_RS20515 or RPIC_RS19680 or RPIC_RS19030 or RPIC_RS22940
   MetaNetX MNXR5630

3. ATP:(R)-Glycerate 3-Phosphotransferase Ec:2.7.1.31
   ATP + D-glycerate => 3-Phospho-D-glycerate + ADP + H+  (cytosol)
   Genes: RPIC_RS17250 or RPIC_RS01775
   MetaNetX MNXR2756

4. Isocitrate:NADP+ Oxidoreductase (Decarboxylating) Ec:1.1.1.42
   Isocitrate + NADP+ <=> oxalatosuccinate(3-) + H+ + NADPH  (cytosol)
   Genes: RPIC_RS13555
   KEGG R01899; MetaNetX MNXR105340

5. Oxalosuccinate:NADP+ Oxidoreductase (Decarboxylating) Ec:1.1.1.42
   oxalatosuccinate(3-) + H+ => 2-Oxoglutarate + CO2  (cytosol)
   Genes: RPIC_RS13555
   KEGG R00268; MetaNetX MNXR105305

Genes: RPIC_RS13555, RPIC_RS10325, RPIC_RS20515, RPIC_RS19680, RPIC_RS19030, RPIC_RS22940, RPIC_RS17250, RPIC_RS01775